De Novo Triacylglycerol Biosynthesis TG(15:0/14:0/24:0) (PW169384)

Organism: Rattus norvegicus
Category: Metabolic
Propagated by homology from PW017803

Reactions among these elements:
1. Dihydroxyacetone phosphate + NADH => Glycerol 3-phosphate + NAD; catalysed by Glycerol-3-phosphate dehydrogenase [NAD(+)], cytoplasmic
2. Pentadecanoyl-CoA + Glycerol 3-phosphate => Coenzyme A + LysoPA(15:0/0:0); catalysed by Glycerol-3-phosphate acyltransferase (Gpat2), glycerol-3-phosphate acyltransferase
3. LysoPA(15:0/0:0) + Tetradecanoyl-CoA  => Coenzyme A + PA(15:0/14:0); catalysed by 1-Acyl-sn-glycerol-3-phosphate acyltransferase
4. PA(15:0/14:0) + Water => DG(15:0/14:0/0:0) + Phosphate; catalysed by Phosphatidate phosphatase
5. DG(15:0/14:0/0:0) + Tetracosanoyl-CoA   => TG(15:0/14:0/24:0) + Coenzyme A; catalysed by Diacylglycerol O-acyltransferase

Proteins:
Glycerol-3-phosphate dehydrogenase [NAD(+)], cytoplasmic (Gpd1, Q5I0F4)

Metabolites:
Coenzyme A; DG(15:0/14:0/0:0); Dihydroxyacetone phosphate; Glycerol 3-phosphate; Hydrogen Ion; LysoPA(15:0/0:0); NAD; NADH; PA(15:0/14:0); Pentadecanoyl-CoA; Phosphate; Tetracosanoyl-CoA  ; Tetradecanoyl-CoA ; TG(15:0/14:0/24:0); Water

Description:
A triglyceride (TG, triacylglycerol, TAG, or triacylglyceride) is an ester derived from glycerol and three fatty acids. Triglycerides are the main constituents of body fat in humans and other animals, as well as vegetable fat. They are also present in the blood to enable the bidirectional transference of adipose fat and blood glucose from the liver, and are a major component of human skin oils. (Wikipedia) De novo biosynthesis of triglycerides is also known as the phosphatidic acid pathway, and it is mainly associated with the liver and adipose tissue. All membrane-localized enzymes are coloured dark green in the image. First, dihydroxyacetone phosphate (or glycerone phosphate) from glycolysis is used by the cytosolic enzyme glycerol-3-phosphate dehydrogenase [NAD(+)] to synthesize sn-glycerol 3-phosphate. Second, the mitochondrial outer membrane enzyme glycerol-3-phosphate acyltransferase esterifies an acyl-group to the sn-1 position of sn-glycerol 3-phosphate to form 1-acyl-sn-glycerol 3-phosphate (lysophosphatidic acid or LPA). The next three steps are localized to the endoplasmic reticulum membrane. The enzyme 1-acyl-sn-glycerol-3-phosphate acyltransferase converts LPA into phosphatidic acid (1,2-diacyl-sn-glycerol 3-phosphate) by esterifying an acyl-group to the sn-2 position of the glycerol backbone. Next, magnesium-dependent phosphatidate phosphatase catalyzes the conversion of phosphatidic acid into diacylglycerol. Last, the enzyme diacylglycerol O-acyltransferase synthesizes triacylglycerol from diacylglycerol and a fatty acyl-CoA.